A KEGG organism pathway
Organism: Azoarcus olearius DQS-4 (Prokaryotes > Bacteria > Betaproteobacteria > Azoarcus)
Projected from a reference pathway through KEGG orthologs, so not all of it need apply to this organism.

Interactions and regulation (reference wiring, genes placed by orthology)
Key: -> activation, -| inhibition, => induced expression, =| repressed expression, --- binding, -+- dissociation, ..> indirect effect, -/- lost interaction, ... state change.
dqs_2903 [glrK] -> dqs_2905 [glrR] (phosphorylation)

Genes
dqs_1004: RNA-binding protein Hfq [K03666]
dqs_3463: anthranilate synthase component I [K01657; EC 4.1.3.27]
dqs_3462: anthranilate synthase component II [K01658; EC 4.1.3.27]
dqs_1819: phospho-2-dehydro-3-deoxyheptonate aldolase [K01626; EC 2.5.1.54]
dqs_2923: phospho-2-dehydro-3-deoxyheptonate aldolase [K01626; EC 2.5.1.54]
dqs_2903: putative two-component system sensor kinase [K07711; EC 2.7.13.3]
dqs_2905: putative two component transcriptional regulator [K07715]
dqs_1570: flagellar transcriptional activator FlhD [K02403]
dqs_1571: transcriptional activator FlhC [K02402]
dqs_2935: two component system transcriptional regulatory protein [K07667]
dqs_1370: extracellular solute-binding protein [K02055]
dqs_3184: putative leucine-specific binding protein [K01999]
dqs_1496: extracellular ligand binding protein [K01999]
dqs_2653: putative leucine-specific binding protein [K01999]
dqs_3586: branched chain amino acid ABC transporter periplasmic protein [K01999]
dqs_0129: ABC transporter substrate-binding protein [K01999]
dqs_3880: leucine-specific binding protein [K01999]
dqs_3881: leucine-specific binding protein [K01999]
dqs_1240: ABC transporter substrate-binding protein [K01999]
dqs_2145: putative Leu/Ile/Val-binding protein [K01999]
dqs_0324: ABC transporter substrate-binding protein [K01999]
dqs_3970: putative leucine-specific binding protein [K01999]
dqs_3183: ABC transporter permease [K01997]
dqs_2656: ABC transporter permease [K01997]
dqs_3588: ABC transporter permease [K01997]
dqs_0130: ABC transporter permease [K01997]
dqs_3882: ABC transporter permease [K01997]
dqs_1236: ABC transporter permease [K01997]
dqs_2146: ABC transporter permease [K01997]
dqs_0325: ABC transporter permease [K01997]
dqs_3972: ABC transporter permease [K01997]
dqs_2655: branched-chain amino acid ABC transporter [K01995, K01998]
dqs_2147: branched-chain amino acid ABC transporter [K01995, K01998]
dqs_0326: branched-chain amino acid ABC transporter [K01995, K01998]
dqs_0131: putative branched-chain amino acid transport permease [K01998]
dqs_3883: putative branched-chain amino acid transport permease [K01998]
dqs_1237: putative branched-chain amino acid transport permease [K01998]
dqs_3971: putative branched-chain amino acid transport permease [K01998]
dqs_3182: putative branched-chain amino acid transport permease [K01998]
dqs_3587: putative branched-chain amino acid transport permease [K01998]
dqs_3181: ABC transporter ATP-binding protein [K01995]
dqs_3589: ABC transporter ATP-binding protein [K01995]
dqs_0127: ABC transporter ATP-binding protein [K01995]
dqs_3884: ABC transporter ATP-binding protein [K01995]
dqs_1238: ABC transporter ATP-binding protein [K01995]
dqs_0128: ABC transporter ATP-binding protein [K01996]
dqs_3885: ABC transporter ATP-binding protein [K01996]
dqs_1239: ABC transporter ATP-binding protein [K01996]
dqs_0327: ABC transporter ATP-binding protein [K01996]
dqs_2148: ABC transporter ATP-binding protein [K01996]
dqs_3180: ABC transporter ATP-binding protein [K01996]
dqs_2654: ABC transporter ATP-binding protein [K01996]
dqs_3585: ABC transporter ATP-binding protein [K01996]
dqs_2714: hypothetical protein [K20276]
dqs_3304: putative long chain fatty acid CoA ligase [K01897; EC 6.2.1.3]
dqs_3590: putative Acetyl-coenzyme A synthetase [K01897; EC 6.2.1.3]
dqs_1141: long-chain-fatty-acid-CoA ligase [K01897; EC 6.2.1.3]
dqs_3831: response regulator [K13815]
dqs_1486: cyclic AMP receptor protein [K10914]
dqs_2942: AMP deaminase/5-amino-6-(5-phosphoribosylamino)uracil reductase [K11752; EC 3.5.4.26, 1.1.1.193]
dqs_0260: RND efflux system, outer membrane lipoprotein CmeC [K18139]
dqs_3052: outer membrane efflux protein [K18139]
dqs_0679: putative outer membrane efflux protein [K18139]
dqs_0232: putative dipeptide transport system periplasmic-binding protein [K02035]
dqs_1694: hypothetical protein [K02035]
dqs_1695: putative oligopeptide ABC transporter permease [K02033]
dqs_0233: putative dipeptide transport system permease [K02033]
dqs_1696: oligopeptide ABC transporter permease [K02034]
dqs_0234: ABC transporter permease [K02034]
dqs_0235: putative dipeptide transport system ATP-binding protein [K02031, K02032]
dqs_2187: ABC transporter ATP-binding protein [K02031, K02032]
dqs_4132: hypothetical protein [K03217]
dqs_1446: hypothetical protein [K01318; EC 3.4.21.19]
dqs_3569: preprotein translocase subunit SecE [K03073]
dqs_1518: preprotein translocase subunit SecG [K03075]
dqs_3536: preprotein translocase subunit SecY [K03076]
dqs_0976: preprotein translocase subunit YajC [K03210]
dqs_0964: preprotein translocase subunit SecA [K03070; EC 7.4.2.8]
dqs_0841: signal recognition particle-docing protein FtsY [K03110]
dqs_2951: preprotein translocase subunit SecB [K03071]
dqs_3369: signal recognition particle protein [K03106; EC 3.6.5.4]

Compounds on the reference map, across all species
Oxygen; Orthophosphate; Sulfate; Succinate semialdehyde; 4-Aminobutanoate; L-Noradrenaline; L-Adrenaline; L-Fucose; N-Butyryl-L-homoserine lactone; N-(3-Oxooctanoyl)homoserine lactone; N-Heptanoylhomoserine lactone; N-(3-Hydroxy-7-cis-tetradecenoyl)homoserine lactone; 2-Heptyl-3-hydroxy-quinolone; AI-2; 3',5'-Cyclic diGMP; CAI-1; N-Acyl-L-homoserine lactone; cis-11-Methyl-2-dodecenoic acid; 2-Heptyl-4(1H)-quinolone; N-(4-Coumaroyl)-L-homoserine lactone; (4S)-4-Hydroxy-5-phosphooxypentane-2,3-dione; N-(3-Hydroxybutanoyl)-L-homoserine lactone; N-Hexanoyl-L-homoserine lactone; N-(3-Oxohexanoyl)-L-homoserine lactone; N-Octanoyl-L-homoserine lactone; N-3-Hydroxyoctanoyl-L-homoserine lactone; N-3-Oxo-dodecanoyl-L-homoserine lactone; cis-2-Dodecenoic acid; AIP-1; CSP; CSP; Blp; SHP2; SHP3; cCF10; iCF10; cAD1; iAD1; ComX pheromone; PhrA pentapeptide; PhrC pentapeptide; PhrE pentapeptide; PhrF pentapeptide; PhrG pentapeptide; PhrH pentapeptide; PhrK pentapeptide; NprX peptide; PapR peptide; AIP-2; AIP-3; AIP-4; AgrD peptide; AgrD1 peptide; GBAP; R-THMF

This pathway is Quorum sensing - Azoarcus olearius DQS-4.
KEGG pathway aoa02024
Class: Cellular Processes > Cellular community - prokaryotes

Quorum sensing (QS) is a regulatory system that allows bacteria to share information about cell density and adjust gene expression accordingly. All QS bacteria produce and release chemical signal molecules called autoinducers (AIs) that increase in concentration as a function of cell density. The most commonly studied AIs belong to one of the following three categories: acylated homoserine lactones, also referred to as AI-1, used by Gram-negative bacteria; peptide signals, used by Gram-positive bacteria; and AI-2, used by both Gram-negative and Gram-positive bacteria. QS can be divided into at least 4 steps: production of AIs by the bacterial cell; release of AIs, either actively or passively, into the surrounding environment; recognition of AIs by specific receptors; and leading to changes in gene regulation once they exceed a threshold concentration. The processes controlled by QS include virulence, competence, conjugation, antibiotic production, motility, sporulation, and biofilm formation.

Related pathways
Flagellar assembly
